I2R16 (sirno/misosoup): Cell Envelope Biosynthesis
Organism: an organism or community that the file does not name
110 reactions and 39 genes.
The model file names no subsystems; reactions are grouped by the subsystem or pathway that their identifiers have in BiGG, VMH, KEGG or MetaCyc, so a group may be only a fragment of its pathway.

reaction | equation | compartment | EC | gene rule | PMID
3-oxoacyl-[acyl-carrier-protein] reductase (n-C4:0) | Acetoacetyl-ACP + H+ + NADPH <=> (3R)-3-Hydroxyacyl-[acyl-carrier protein] + NADP+ | cytosol | 1.1.1.100 | SEED_fig_6666666_304747_peg_1394 or SEED_fig_6666666_304747_peg_2644 or SEED_fig_6666666_304747_peg_548 | -
3-hydroxyacyl-[acyl-carrier-protein] dehydratase (n-C4:0) | (3R)-3-Hydroxyacyl-[acyl-carrier protein] => But-2-enoyl-[acyl-carrier protein] + H2O | cytosol | 4.2.1.58 | SEED_fig_6666666_304747_peg_1140 or SEED_fig_6666666_304747_peg_928 | -
Enoyl-[acyl-carrier-protein] reductase (NADH) (n-C4:0) | But-2-enoyl-[acyl-carrier protein] + H+ + NADH => Butyryl-ACP (n-C4:0ACP) + NAD+ | cytosol | 2.3.1.- | - | -
3-oxoacyl-[acyl-carrier-protein] synthase (n-C6:0) | Butyryl-ACP (n-C4:0ACP) + H+ + Malonyl-[acyl-carrier protein] => 3-Oxohexanoyl-[acyl-carrier protein] + Acyl carrier protein + CO2 | cytosol | 2.3.1.86 | SEED_fig_6666666_304747_peg_3106 or SEED_fig_6666666_304747_peg_514 or SEED_fig_6666666_304747_peg_546 | -
3-oxoacyl-[acyl-carrier-protein] reductase (n-C6:0) | 3-Oxohexanoyl-[acyl-carrier protein] + H+ + NADPH <=> (R)-3-Hydroxyhexanoyl-[acyl-carrier protein] + NADP+ | cytosol | 2.3.1.86 | SEED_fig_6666666_304747_peg_1394 or SEED_fig_6666666_304747_peg_2644 or SEED_fig_6666666_304747_peg_548 | -
3-hydroxyacyl-[acyl-carrier-protein] dehydratase (n-C6:0) | (R)-3-Hydroxyhexanoyl-[acyl-carrier protein] => H2O + Trans-Hex-2-enoyl-[acyl-carrier protein] | cytosol | 4.2.1.59 | SEED_fig_6666666_304747_peg_1140 or SEED_fig_6666666_304747_peg_928 | -
Enoyl-[acyl-carrier-protein] reductase (NADPH) (n-C6:0) | H+ + NADPH + Trans-Hex-2-enoyl-[acyl-carrier protein] => Hexanoyl-ACP (n-C6:0ACP) + NADP+ | cytosol | 2.3.1.86 | - | -
3-oxoacyl-[acyl-carrier-protein] synthase (n-C8:0) | H+ + Hexanoyl-ACP (n-C6:0ACP) + Malonyl-[acyl-carrier protein] => 3-Oxooctanoyl-[acyl-carrier protein] + Acyl carrier protein + CO2 | cytosol | 2.3.1.86 | SEED_fig_6666666_304747_peg_3106 or SEED_fig_6666666_304747_peg_514 or SEED_fig_6666666_304747_peg_546 | -
3-oxoacyl-[acyl-carrier-protein] reductase (n-C8:0) | 3-Oxooctanoyl-[acyl-carrier protein] + H+ + NADPH <=> (R)-3-Hydroxyoctanoyl-[acyl-carrier protein] + NADP+ | cytosol | 2.3.1.86 | SEED_fig_6666666_304747_peg_1394 or SEED_fig_6666666_304747_peg_2644 or SEED_fig_6666666_304747_peg_548 | -
3-hydroxyacyl-[acyl-carrier-protein] dehydratase (n-C8:0) | (R)-3-Hydroxyoctanoyl-[acyl-carrier protein] => H2O + Trans-Oct-2-enoyl-[acyl-carrier protein] | cytosol | 4.2.1.59 | SEED_fig_6666666_304747_peg_1140 or SEED_fig_6666666_304747_peg_928 | -
Enoyl-[acyl-carrier-protein] reductase (NADH) (n-C8:0) | H+ + NADH + Trans-Oct-2-enoyl-[acyl-carrier protein] => NAD+ + Octanoyl-ACP (n-C8:0ACP) | cytosol | 2.3.1.- | - | -
3-oxoacyl-[acyl-carrier-protein] synthase (n-C10:0) | H+ + Malonyl-[acyl-carrier protein] + Octanoyl-ACP (n-C8:0ACP) => 3-Oxodecanoyl-[acyl-carrier protein] + Acyl carrier protein + CO2 | cytosol | 2.3.1.86 | SEED_fig_6666666_304747_peg_3106 or SEED_fig_6666666_304747_peg_514 or SEED_fig_6666666_304747_peg_546 | -
3-oxoacyl-[acyl-carrier-protein] reductase (n-C10:0) | 3-Oxodecanoyl-[acyl-carrier protein] + H+ + NADPH <=> (R)-3-Hydroxydecanoyl-[acyl-carrier protein] + NADP+ | cytosol | 2.3.1.86 | SEED_fig_6666666_304747_peg_1394 or SEED_fig_6666666_304747_peg_2644 or SEED_fig_6666666_304747_peg_548 | -
3-hydroxyacyl-[acyl-carrier-protein] dehydratase (n-C10:0) | (R)-3-Hydroxydecanoyl-[acyl-carrier protein] => H2O + Trans-Dec-2-enoyl-[acyl-carrier protein] | cytosol | 4.2.1.59 | SEED_fig_6666666_304747_peg_1140 or SEED_fig_6666666_304747_peg_928 | -
Trans-2-decenoyl-ACP isomerase | Trans-Dec-2-enoyl-[acyl-carrier protein] <=> Cis-dec-3-enoyl-[acyl-carrier protein] (n-C10:1) | cytosol | - | SEED_fig_6666666_304747_peg_928 | -
3-oxoacyl-[acyl-carrier-protein] synthase (n-C12:1) | Cis-dec-3-enoyl-[acyl-carrier protein] (n-C10:1) + H+ + Malonyl-[acyl-carrier protein] => 3-oxo-cis-dodec-5-enoyl-[acyl-carrier protein] + Acyl carrier protein + CO2 | cytosol | 2.3.1.41 | SEED_fig_6666666_304747_peg_3106 or SEED_fig_6666666_304747_peg_514 | -
3-oxoacyl-[acyl-carrier-protein] reductase (n-C12:1) | 3-oxo-cis-dodec-5-enoyl-[acyl-carrier protein] + H+ + NADPH => (R)-3-hydroxy-cis-dodec-5-enoyl-[acyl-carrier protein] + NADP+ | cytosol | 1.1.1.100 | SEED_fig_6666666_304747_peg_1394 or SEED_fig_6666666_304747_peg_2644 or SEED_fig_6666666_304747_peg_548 | -
3-hydroxyacyl-[acyl-carrier-protein] dehydratase (n-C12:1) | (R)-3-hydroxy-cis-dodec-5-enoyl-[acyl-carrier protein] => H2O + Trans-3-cis-5-dodecenoyl-[acyl-carrier protein] | cytosol | 4.2.1.61 | SEED_fig_6666666_304747_peg_1140 or SEED_fig_6666666_304747_peg_928 | -
Enoyl-[acyl-carrier-protein] reductase (NADH) (n-C12:1) | H+ + NADH + Trans-3-cis-5-dodecenoyl-[acyl-carrier protein] => Cis-dodec-5-enoyl-[acyl-carrier protein] (n-C12:1) + NAD+ | cytosol | 1.3.1.9 | - | -
3-oxoacyl-[acyl-carrier-protein] synthase (n-C14:1) | Cis-dodec-5-enoyl-[acyl-carrier protein] (n-C12:1) + H+ + Malonyl-[acyl-carrier protein] => 3-oxo-cis-myristol-7-eoyl-[acyl-carrier protein] + Acyl carrier protein + CO2 | cytosol | 2.3.1.41 | SEED_fig_6666666_304747_peg_3106 or SEED_fig_6666666_304747_peg_514 | -
3-oxoacyl-[acyl-carrier-protein] reductase (n-C14:1) | 3-oxo-cis-myristol-7-eoyl-[acyl-carrier protein] + H+ + NADPH => (R)-3-hydroxy-cis-myristol-7-eoyl-[acyl-carrier protein] + NADP+ | cytosol | 1.1.1.100 | SEED_fig_6666666_304747_peg_1394 or SEED_fig_6666666_304747_peg_2644 or SEED_fig_6666666_304747_peg_548 | -
3-hydroxyacyl-[acyl-carrier-protein] dehydratase (n-C14:1) | (R)-3-hydroxy-cis-myristol-7-eoyl-[acyl-carrier protein] => H2O + Trans-3-cis-7-myristoleoyl-[acyl-carrier protein] | cytosol | 4.2.1.61 | SEED_fig_6666666_304747_peg_1140 or SEED_fig_6666666_304747_peg_928 | -
Enoyl-[acyl-carrier-protein] reductase (NADH) (n-C14:1) | H+ + NADH + Trans-3-cis-7-myristoleoyl-[acyl-carrier protein] => NAD+ + Cis-tetradec-7-enoyl-[acyl-carrier protein] (n-C14:1) | cytosol | 1.3.1.9 | - | -
3-oxoacyl-[acyl-carrier-protein] synthase (n-C16:1) | H+ + Malonyl-[acyl-carrier protein] + Cis-tetradec-7-enoyl-[acyl-carrier protein] (n-C14:1) => 3-oxo-cis-palm-9-eoyl-[acyl-carrier protein] + Acyl carrier protein + CO2 | cytosol | 2.3.1.41 | SEED_fig_6666666_304747_peg_3106 or SEED_fig_6666666_304747_peg_514 | -
3-oxoacyl-[acyl-carrier-protein] reductase (n-C16:1) | 3-oxo-cis-palm-9-eoyl-[acyl-carrier protein] + H+ + NADPH => (R)-3-hydroxy-cis-palm-9-eoyl-[acyl-carrier protein] + NADP+ | cytosol | 1.1.1.100 | SEED_fig_6666666_304747_peg_1394 or SEED_fig_6666666_304747_peg_2644 or SEED_fig_6666666_304747_peg_548 | -
3-hydroxyacyl-[acyl-carrier-protein] dehydratase (n-C16:1) | (R)-3-hydroxy-cis-palm-9-eoyl-[acyl-carrier protein] => H2O + Trans-3-cis-9-palmitoleoyl-[acyl-carrier protein] | cytosol | 4.2.1.61 | SEED_fig_6666666_304747_peg_1140 or SEED_fig_6666666_304747_peg_928 | -
Enoyl-[acyl-carrier-protein] reductase (NADPH) (n-C16:1) | H+ + NADPH + Trans-3-cis-9-palmitoleoyl-[acyl-carrier protein] => Cis-hexadec-9-enoyl-[acyl-carrier protein] (n-C16:1) + NADP+ | cytosol | 1.3.1.10 | - | -
3-oxoacyl-[acyl-carrier-protein] synthase (n-C18:1) | H+ + Cis-hexadec-9-enoyl-[acyl-carrier protein] (n-C16:1) + Malonyl-[acyl-carrier protein] => 3-oxo-cis-vacc-11-enoyl-[acyl-carrier protein] + Acyl carrier protein + CO2 | cytosol | 2.3.1.179 | SEED_fig_6666666_304747_peg_3106 or SEED_fig_6666666_304747_peg_514 or SEED_fig_6666666_304747_peg_546 | -
3-oxoacyl-[acyl-carrier-protein] reductase (n-C18:1) | 3-oxo-cis-vacc-11-enoyl-[acyl-carrier protein] + H+ + NADPH => (R)-3-hydroxy-cis-vacc-11-enoyl-[acyl-carrier protein] + NADP+ | cytosol | 1.1.1.100 | SEED_fig_6666666_304747_peg_1394 or SEED_fig_6666666_304747_peg_2644 or SEED_fig_6666666_304747_peg_548 | -
3-hydroxyacyl-[acyl-carrier-protein] dehydratase (n-C18:1) | (R)-3-hydroxy-cis-vacc-11-enoyl-[acyl-carrier protein] => H2O + Trans-3-cis-11-vacceoyl-[acyl-carrier protein] | cytosol | 4.2.1.61 | SEED_fig_6666666_304747_peg_1140 or SEED_fig_6666666_304747_peg_928 | -
Enoyl-[acyl-carrier-protein] reductase (NADH) (n-C18:1) | H+ + NADH + Trans-3-cis-11-vacceoyl-[acyl-carrier protein] => NAD+ + Cis-octadec-11-enoyl-[acyl-carrier protein] (n-C18:1) | cytosol | 1.3.1.9 | - | -
Acyl-[acyl-carrier-protein] synthetase (n-C14:0) | Acyl carrier protein + ATP + Tetradecanoate (n-C14:0) => AMP + Myristoyl-ACP (n-C14:0ACP) + Diphosphate | cytosol | 6.2.1.20 | SEED_fig_6666666_304747_peg_547 | -
3-oxoacyl-[acyl-carrier-protein] synthase (n-C16:0) | H+ + Malonyl-[acyl-carrier protein] + Myristoyl-ACP (n-C14:0ACP) => 3-Oxohexadecanoyl-[acyl-carrier protein] + Acyl carrier protein + CO2 | cytosol | 2.3.1.86 | SEED_fig_6666666_304747_peg_3106 or SEED_fig_6666666_304747_peg_514 or SEED_fig_6666666_304747_peg_546 | -
3-oxoacyl-[acyl-carrier-protein] reductase (n-C16:0) | 3-Oxohexadecanoyl-[acyl-carrier protein] + H+ + NADPH <=> R-3-hydroxypalmitoyl-[acyl-carrier protein] + NADP+ | cytosol | 2.3.1.86 | SEED_fig_6666666_304747_peg_1394 or SEED_fig_6666666_304747_peg_2644 or SEED_fig_6666666_304747_peg_548 | -
3-hydroxyacyl-[acyl-carrier-protein] dehydratase (n-C16:0) | R-3-hydroxypalmitoyl-[acyl-carrier protein] => H2O + Trans-Hexadec-2-enoyl-[acyl-carrier protein] | cytosol | 4.2.1.59 | SEED_fig_6666666_304747_peg_1140 or SEED_fig_6666666_304747_peg_928 | -
Enoyl-[acyl-carrier-protein] reductase (NADH) (n-C16:0) | H+ + NADH + Trans-Hexadec-2-enoyl-[acyl-carrier protein] => NAD+ + Palmitoyl-ACP (n-C16:0ACP) | cytosol | 1.3.1.9 | - | -
3-oxoacyl-[acyl-carrier-protein] synthase (n-C18:0) | H+ + Malonyl-[acyl-carrier protein] + Palmitoyl-ACP (n-C16:0ACP) => 3-Oxooctadecanoyl-[acyl-carrier protein] + Acyl carrier protein + CO2 | cytosol | 2.3.1.41 | SEED_fig_6666666_304747_peg_3106 or SEED_fig_6666666_304747_peg_514 or SEED_fig_6666666_304747_peg_546 | -
3-oxoacyl-[acyl-carrier-protein] reductase (n-C18:0) | 3-Oxooctadecanoyl-[acyl-carrier protein] + H+ + NADPH <=> (R)-3-Hydroxyoctadecanoyl-[acyl-carrier protein] + NADP+ | cytosol | 1.1.1.100 | SEED_fig_6666666_304747_peg_1394 or SEED_fig_6666666_304747_peg_2644 or SEED_fig_6666666_304747_peg_548 | -
3-hydroxyacyl-[acyl-carrier-protein] dehydratase (n-C18:0) | (R)-3-Hydroxyoctadecanoyl-[acyl-carrier protein] => H2O + Trans-octadec-2-enoyl-[acyl-carrier protein] | cytosol | 4.2.1.61 | SEED_fig_6666666_304747_peg_1140 or SEED_fig_6666666_304747_peg_928 | -
Enoyl-[acyl-carrier-protein] reductase (NADH) (n-C18:0) | H+ + NADH + Trans-octadec-2-enoyl-[acyl-carrier protein] => NAD+ + Octadecanoyl-ACP (n-C18:0ACP) | cytosol | 1.3.1.9 | - | -
Acyl-[acyl-carrier-protein] synthetase  (n-C14:1) | Acyl carrier protein + ATP + Tetradecenoate (n-C14:1) => AMP + Diphosphate + Cis-tetradec-7-enoyl-[acyl-carrier protein] (n-C14:1) | cytosol | 6.2.1.20 | SEED_fig_6666666_304747_peg_547 | -
Fatty-acyl-ACP hydrolase | H2O + Cis-tetradec-7-enoyl-[acyl-carrier protein] (n-C14:1) => Acyl carrier protein + H+ + Tetradecenoate (n-C14:1) | cytosol | 3.1.2.14 | SEED_fig_6666666_304747_peg_3340 | -
Acyl-[acyl-carrier-protein] synthetase  (n-C16:0) | Acyl carrier protein + ATP + Hexadecanoate (n-C16:0) => AMP + Palmitoyl-ACP (n-C16:0ACP) + Diphosphate | cytosol | 6.2.1.20 | SEED_fig_6666666_304747_peg_547 | -
Fatty-acyl-ACP hydrolase | H2O + Palmitoyl-ACP (n-C16:0ACP) => Acyl carrier protein + H+ + Hexadecanoate (n-C16:0) | cytosol | 3.1.2.14 | SEED_fig_6666666_304747_peg_3340 | -
Acyl-[acyl-carrier-protein] synthetase  (n-C16:1) | Acyl carrier protein + ATP + Hexadecenoate (n-C16:1) => AMP + Cis-hexadec-9-enoyl-[acyl-carrier protein] (n-C16:1) + Diphosphate | cytosol | - | SEED_fig_6666666_304747_peg_547 | -
Fatty-acyl-ACP hydrolase | H2O + Cis-hexadec-9-enoyl-[acyl-carrier protein] (n-C16:1) => Acyl carrier protein + H+ + Hexadecenoate (n-C16:1) | cytosol | 3.1.2.14 | SEED_fig_6666666_304747_peg_3340 | -
Acyl-[acyl-carrier-protein] synthetase  (n-C18:1) | Acyl carrier protein + ATP + Octadecenoate (n-C18:1) => AMP + Cis-octadec-11-enoyl-[acyl-carrier protein] (n-C18:1) + Diphosphate | cytosol | - | SEED_fig_6666666_304747_peg_547 | -
Acyl-[acyl-carrier-protein] synthetase  (n-C18:0) | Acyl carrier protein + ATP + Octadecanoate (n-C18:0) => AMP + Octadecanoyl-ACP (n-C18:0ACP) + Diphosphate | cytosol | 6.2.1.20 | SEED_fig_6666666_304747_peg_547 | -
Acyl-[acyl-carrier-protein] synthetase  (n-C12:0) | Acyl carrier protein + ATP + Dodecanoate (n-C12:0) => AMP + Dodecanoyl-ACP (n-C12:0ACP) + Diphosphate | cytosol | 6.2.1. | SEED_fig_6666666_304747_peg_547 | -
3-oxoacyl-[acyl-carrier-protein] synthase (n-C14:0) | Dodecanoyl-ACP (n-C12:0ACP) + H+ + Malonyl-[acyl-carrier protein] => 3-Oxotetradecanoyl-[acyl-carrier protein] + Acyl carrier protein + CO2 | cytosol | 2.3.1.86 | SEED_fig_6666666_304747_peg_3106 or SEED_fig_6666666_304747_peg_514 or SEED_fig_6666666_304747_peg_546 | -
3-oxoacyl-[acyl-carrier-protein] reductase (n-C14:0) | 3-Oxotetradecanoyl-[acyl-carrier protein] + H+ + NADPH <=> (R)-3-Hydroxytetradecanoyl-[acyl-carrier protein] + NADP+ | cytosol | 2.3.1.86 | SEED_fig_6666666_304747_peg_1394 or SEED_fig_6666666_304747_peg_2644 or SEED_fig_6666666_304747_peg_548 | -
3-hydroxyacyl-[acyl-carrier-protein] dehydratase (n-C14:0) | (R)-3-Hydroxytetradecanoyl-[acyl-carrier protein] => H2O + Trans-Tetradec-2-enoyl-[acyl-carrier protein] | cytosol | 4.2.1.59 | SEED_fig_6666666_304747_peg_1140 or SEED_fig_6666666_304747_peg_928 | -
Enoyl-[acyl-carrier-protein] reductase (NADH) (n-C14:0) | H+ + NADH + Trans-Tetradec-2-enoyl-[acyl-carrier protein] => Myristoyl-ACP (n-C14:0ACP) + NAD+ | cytosol | 2.3.1.- | - | -
Fatty-acyl-ACP hydrolase | H2O + Myristoyl-ACP (n-C14:0ACP) => Acyl carrier protein + H+ + Tetradecanoate (n-C14:0) | cytosol | 3.1.2.14 | SEED_fig_6666666_304747_peg_3340 | -
Acyl-[acyl-carrier-protein] synthetase  (n-C10:0) | Acyl carrier protein + ATP + Decanoate (n-C10:0) => AMP + Decanoyl-ACP (n-C10:0ACP) + Diphosphate | cytosol | 6.2.1.20 | SEED_fig_6666666_304747_peg_547 | -
3-oxoacyl-[acyl-carrier-protein] synthase (n-C12:0) | Decanoyl-ACP (n-C10:0ACP) + H+ + Malonyl-[acyl-carrier protein] => 3-Oxododecanoyl-[acyl-carrier protein] + Acyl carrier protein + CO2 | cytosol | 2.3.1.86 | SEED_fig_6666666_304747_peg_3106 or SEED_fig_6666666_304747_peg_514 or SEED_fig_6666666_304747_peg_546 | -
3-oxoacyl-[acyl-carrier-protein] reductase (n-C12:0) | 3-Oxododecanoyl-[acyl-carrier protein] + H+ + NADPH <=> (R)-3-Hydroxydodecanoyl-[acyl-carrier protein] + NADP+ | cytosol | 2.3.1.86 | SEED_fig_6666666_304747_peg_1394 or SEED_fig_6666666_304747_peg_2644 or SEED_fig_6666666_304747_peg_548 | -
3-hydroxyacyl-[acyl-carrier-protein] dehydratase (n-C12:0) | (R)-3-Hydroxydodecanoyl-[acyl-carrier protein] => H2O + Trans-Dodec-2-enoyl-[acyl-carrier protein] | cytosol | 4.2.1.59 | SEED_fig_6666666_304747_peg_1140 or SEED_fig_6666666_304747_peg_928 | -
Enoyl-[acyl-carrier-protein] reductase (NADPH) (n-C12:0) | H+ + NADPH + Trans-Dodec-2-enoyl-[acyl-carrier protein] => Dodecanoyl-ACP (n-C12:0ACP) + NADP+ | cytosol | 2.3.1.86 | - | -
Fatty-acyl-ACP hydrolase | Dodecanoyl-ACP (n-C12:0ACP) + H2O => Acyl carrier protein + Dodecanoate (n-C12:0) + H+ | cytosol | 3.1.2.21 | SEED_fig_6666666_304747_peg_3340 | -
Acyl-[acyl-carrier-protein] synthetase  (n-C8:0) | Acyl carrier protein + ATP + Octanoate (n-C8:0) => AMP + Octanoyl-ACP (n-C8:0ACP) + Diphosphate | cytosol | 6.2.1. | SEED_fig_6666666_304747_peg_547 | -
Fatty-acyl-ACP hydrolase | H2O + Octanoyl-ACP (n-C8:0ACP) => Acyl carrier protein + H+ + Octanoate (n-C8:0) | cytosol | 3.1.2.21 | SEED_fig_6666666_304747_peg_3340 | -
Fatty-acyl-ACP hydrolase | Decanoyl-ACP (n-C10:0ACP) + H2O => Acyl carrier protein + Decanoate (n-C10:0) + H+ | cytosol | 3.1.2.21 | SEED_fig_6666666_304747_peg_3340 | -
D-alanine-D-alanine ligase (reversible) | 2 D-Alanine + ATP <=> ADP + D-Alanyl-D-alanine + H+ + Phosphate | cytosol | 6.3.2.4 | SEED_fig_6666666_304747_peg_3261 | -
UDP-N-acetylmuramoyl-L-alanyl-D-glutamyl-meso-2,6-diaminopimeloyl-D-alanyl-D-alanine synthetase | D-Alanyl-D-alanine + ATP + UDP-N-acetylmuramoyl-L-alanyl-D-gamma-glutamyl-meso-2,6-diaminopimelate => ADP + H+ + Phosphate + UDP-N-acetylmuramoyl-L-alanyl-D-glutamyl-meso-2,6-diaminopimeloyl-D-alanyl-D-alanine | cytosol | 6.3.2.10 | SEED_fig_6666666_304747_peg_3267 | -
Phospho-N-acetylmuramoyl-pentapeptide-transferase (meso-2,6-diaminopimelate) | Undecaprenyl phosphate + UDP-N-acetylmuramoyl-L-alanyl-D-glutamyl-meso-2,6-diaminopimeloyl-D-alanyl-D-alanine => Undecaprenyl-diphospho-N-acetylmuramoyl-L-alanyl-D-glutamyl-meso-2,6-diaminopimeloyl-D-alanyl-D-alanine + UMP | cytosol | 2.7.8.13 | SEED_fig_6666666_304747_peg_3266 | -
UDP-N-acetylglucosamine-N-acetylmuramyl-(pentapeptide)pyrophosphoryl-undecaprenol N-acetylglucosamine transferase | UDP-N-acetyl-D-glucosamine + Undecaprenyl-diphospho-N-acetylmuramoyl-L-alanyl-D-glutamyl-meso-2,6-diaminopimeloyl-D-alanyl-D-alanine => H+ + Undecaprenyl-diphospho-N-acetylmuramoyl-(N-acetylglucosamine)-L-ala-D-glu-meso-2,6-diaminopimeloyl-D-ala-D-ala + UDP | cytosol | 2.4.1.227 | SEED_fig_6666666_304747_peg_3263 | -
Ethanolamine ammonia-lyase | Ethanolamine => Acetaldehyde + Ammonium | cytosol | 4.3.1.7 | - | -
Fatty-acid-CoA ligase (decanoate transport via vectoral Co-A coupling) | ATP [cytosol] + CoA [cytosol] + Decanoate (n-C10:0) [periplasm] + H+ [periplasm] => AMP [cytosol] + Decanoyl-CoA (n-C10:0CoA) [cytosol] + H+ [cytosol] + Diphosphate [cytosol] | several | - | SEED_fig_6666666_304747_peg_1073 or SEED_fig_6666666_304747_peg_1725 | -
Fatty-acid-CoA thioesterase (decanoate) | Decanoyl-CoA (n-C10:0CoA) + H2O => CoA + Decanoate (n-C10:0) + H+ | cytosol | 3.1.2.2 | SEED_fig_6666666_304747_peg_2239 | -
Fatty-acid-CoA ligase (dodecanoate transport via vectoral Co-A coupling) | ATP [cytosol] + CoA [cytosol] + Dodecanoate (n-C12:0) [periplasm] + H+ [periplasm] => AMP [cytosol] + Dodecanoyl-CoA (n-C12:0CoA) [cytosol] + H+ [cytosol] + Diphosphate [cytosol] | several | - | SEED_fig_6666666_304747_peg_1073 or SEED_fig_6666666_304747_peg_1725 | -
Fatty-acid-CoA thioesterase (dodecanoate) | Dodecanoyl-CoA (n-C12:0CoA) + H2O => CoA + Dodecanoate (n-C12:0) + H+ | cytosol | 3.1.2.2 | SEED_fig_6666666_304747_peg_2239 | -
Fatty-acid-CoA ligase (tetradecanoate transport via vectoral Co-A coupling) | ATP [cytosol] + CoA [cytosol] + H+ [periplasm] + Tetradecanoate (n-C14:0) [periplasm] => AMP [cytosol] + H+ [cytosol] + Diphosphate [cytosol] + Tetradecanoyl-CoA (n-C14:0CoA) [cytosol] | several | - | SEED_fig_6666666_304747_peg_1073 or SEED_fig_6666666_304747_peg_1725 | -
Fatty-acid-CoA thioesterase (tetradecanoate) | H2O + Tetradecanoyl-CoA (n-C14:0CoA) => CoA + H+ + Tetradecanoate (n-C14:0) | cytosol | 3.1.2.2 | SEED_fig_6666666_304747_peg_2239 or SEED_fig_6666666_304747_peg_3145 | -
Fatty-acid-CoA ligase (tetradecenoate transport via vectoral Co-A coupling) | ATP [cytosol] + CoA [cytosol] + H+ [periplasm] + Tetradecenoate (n-C14:1) [periplasm] => AMP [cytosol] + H+ [cytosol] + Diphosphate [cytosol] + Tetradecenoyl-CoA (n-C14:1CoA) [cytosol] | several | - | SEED_fig_6666666_304747_peg_1073 or SEED_fig_6666666_304747_peg_1725 | -
Fatty-acid-CoA thioesterase (tetradecenoate) | H2O + Tetradecenoyl-CoA (n-C14:1CoA) => CoA + H+ + Tetradecenoate (n-C14:1) | cytosol | - | SEED_fig_6666666_304747_peg_2239 | -
Fatty-acid-CoA ligase (hexadecanoate transport via vectoral Co-A coupling) | ATP [cytosol] + CoA [cytosol] + H+ [periplasm] + Hexadecanoate (n-C16:0) [periplasm] => AMP [cytosol] + H+ [cytosol] + Palmitoyl-CoA (n-C16:0CoA) [cytosol] + Diphosphate [cytosol] | several | - | SEED_fig_6666666_304747_peg_1073 or SEED_fig_6666666_304747_peg_1725 | -
Fatty-acid-CoA thioesterase (hexadecanoate) | H2O + Palmitoyl-CoA (n-C16:0CoA) => CoA + H+ + Hexadecanoate (n-C16:0) | cytosol | 3.1.2.22 | SEED_fig_6666666_304747_peg_2239 or SEED_fig_6666666_304747_peg_3145 | -
Fatty-acid-CoA ligase (hexadecenoate transport via vectoral Co-A coupling) | ATP [cytosol] + CoA [cytosol] + H+ [periplasm] + Hexadecenoate (n-C16:1) [periplasm] => AMP [cytosol] + H+ [cytosol] + Hexadecenoyl-CoA (n-C16:1CoA) [cytosol] + Diphosphate [cytosol] | several | - | SEED_fig_6666666_304747_peg_1073 or SEED_fig_6666666_304747_peg_1725 | -
Fatty-acid-CoA thioesterase (hexadecenoate) | H2O + Hexadecenoyl-CoA (n-C16:1CoA) => CoA + H+ + Hexadecenoate (n-C16:1) | cytosol | - | SEED_fig_6666666_304747_peg_2239 or SEED_fig_6666666_304747_peg_3145 | -
Fatty-acid-CoA ligase (octadecanoate transport via vectoral Co-A coupling) | ATP [cytosol] + CoA [cytosol] + H+ [periplasm] + Octadecanoate (n-C18:0) [periplasm] => AMP [cytosol] + H+ [cytosol] + Diphosphate [cytosol] + Stearoyl-CoA (n-C18:0CoA) [cytosol] | several | - | SEED_fig_6666666_304747_peg_1073 or SEED_fig_6666666_304747_peg_1725 | -
Fatty-acid-CoA thioesterase (octadecanoate) | H2O + Stearoyl-CoA (n-C18:0CoA) => CoA + H+ + Octadecanoate (n-C18:0) | cytosol | 3.1.2.2 | SEED_fig_6666666_304747_peg_2239 | -
Fatty-acid-CoA ligase (octadecenoate transport via vectoral Co-A coupling) | ATP [cytosol] + CoA [cytosol] + H+ [periplasm] + Octadecenoate (n-C18:1) [periplasm] => AMP [cytosol] + H+ [cytosol] + Octadecenoyl-CoA (n-C18:1CoA) [cytosol] + Diphosphate [cytosol] | several | - | SEED_fig_6666666_304747_peg_1073 or SEED_fig_6666666_304747_peg_1725 | -
Fatty-acid-CoA thioesterase (octadecenoate) | H2O + Octadecenoyl-CoA (n-C18:1CoA) => CoA + H+ + Octadecenoate (n-C18:1) | cytosol | - | SEED_fig_6666666_304747_peg_2239 | -
Fatty-acid-CoA ligase (hexanoate transport via vectoral Co-A coupling) | ATP [cytosol] + CoA [cytosol] + H+ [periplasm] + Hexanoate (n-C6:0) [periplasm] => AMP [cytosol] + H+ [cytosol] + Hexanoyl-CoA (n-C6:0CoA) [cytosol] + Diphosphate [cytosol] | several | - | SEED_fig_6666666_304747_peg_1073 or SEED_fig_6666666_304747_peg_1725 | -
Fatty-acid-CoA thioesterase (hexanoate) | H2O + Hexanoyl-CoA (n-C6:0CoA) => CoA + H+ + Hexanoate (n-C6:0) | cytosol | - | SEED_fig_6666666_304747_peg_2239 | -
Fatty-acid-CoA ligase (octanoate transport via vectoral Co-A coupling) | ATP [cytosol] + CoA [cytosol] + H+ [periplasm] + Octanoate (n-C8:0) [periplasm] => AMP [cytosol] + H+ [cytosol] + Octanoyl-CoA (n-C8:0CoA) [cytosol] + Diphosphate [cytosol] | several | - | SEED_fig_6666666_304747_peg_1073 or SEED_fig_6666666_304747_peg_1725 | -
Fatty-acid-CoA thioesterase (octanoate) | H2O + Octanoyl-CoA (n-C8:0CoA) => CoA + H+ + Octanoate (n-C8:0) | cytosol | - | SEED_fig_6666666_304747_peg_2239 | -
Glucosamine-1-phosphate N-acetyltransferase | Acetyl-CoA + D-Glucosamine 1-phosphate => N-Acetyl-D-glucosamine 1-phosphate + CoA + H+ | cytosol | 2.3.1.157 | SEED_fig_6666666_304747_peg_1470 or SEED_fig_6666666_304747_peg_2710 | -
UDP-N-acetylglucosamine diphosphorylase | N-Acetyl-D-glucosamine 1-phosphate + H+ + UTP => Diphosphate + UDP-N-acetyl-D-glucosamine | cytosol | 2.7.7.23 | SEED_fig_6666666_304747_peg_1470 or SEED_fig_6666666_304747_peg_2710 | -
UDP-N-acetylglucosamine 1-carboxyvinyltransferase | Phosphoenolpyruvate + UDP-N-acetyl-D-glucosamine => Phosphate + UDP-N-acetyl-3-O-(1-carboxyvinyl)-D-glucosamine | cytosol | 2.5.1.7 | SEED_fig_6666666_304747_peg_3740 | -
UDP-N-acetylenolpyruvoylglucosamine reductase | H+ + NADPH + UDP-N-acetyl-3-O-(1-carboxyvinyl)-D-glucosamine => NADP+ + UDP-N-acetylmuramate | cytosol | 1.3.1.98 | SEED_fig_6666666_304747_peg_3579 | -
UDP-N-acetylmuramoyl-L-alanine synthetase | L-Alanine + ATP + UDP-N-acetylmuramate => ADP + H+ + Phosphate + UDP-N-acetylmuramoyl-L-alanine | cytosol | 6.3.2.8 | SEED_fig_6666666_304747_peg_3262 | -
UDP-N-acetylmuramoyl-L-alanyl-D-glutamate synthetase | ATP + D-Glutamate + UDP-N-acetylmuramoyl-L-alanine => ADP + H+ + Phosphate + UDP-N-acetylmuramoyl-L-alanyl-D-glutamate | cytosol | 6.3.2.9 | SEED_fig_6666666_304747_peg_3265 | -
UDP-N-acetylmuramoyl-L-alanyl-D-glutamyl-meso-2,6-diaminopimelate synthetase | Meso-2,6-Diaminoheptanedioate + ATP + UDP-N-acetylmuramoyl-L-alanyl-D-glutamate => ADP + H+ + Phosphate + UDP-N-acetylmuramoyl-L-alanyl-D-gamma-glutamyl-meso-2,6-diaminopimelate | cytosol | 6.3.2.13 | SEED_fig_6666666_304747_peg_3268 | -
UTP-glucose-1-phosphate uridylyltransferase (irreversible) | D-Glucose 1-phosphate + H+ + UTP => Diphosphate + UDPglucose | cytosol | 2.7.7.9 | SEED_fig_6666666_304747_peg_2727 | -
UDPglucose 6-dehydrogenase | H2O + 2 NAD+ + UDPglucose => 3 H+ + 2 NADH + UDP-D-glucuronate | cytosol | 1.1.1.22 | SEED_fig_6666666_304747_peg_2700 | -
Glutamine-fructose-6-phosphate transaminase | D-Fructose 6-phosphate + L-Glutamine => D-Glucosamine 6-phosphate + L-Glutamate | cytosol | 2.6.1.16 | SEED_fig_6666666_304747_peg_1474 or SEED_fig_6666666_304747_peg_252 | -
Phosphoglucosamine mutase | D-Glucosamine 1-phosphate <=> D-Glucosamine 6-phosphate | cytosol | 5.4.2.10 | SEED_fig_6666666_304747_peg_3301 or SEED_fig_6666666_304747_peg_813 | -
Glutamate racemase | D-Glutamate <=> L-Glutamate | cytosol | 5.1.1.3 | SEED_fig_6666666_304747_peg_3342 | -
Myo-inositol 1-phosphatase | H2O + 1D-myo-Inositol 1-phosphate => Myo-Inositol + Phosphate | cytosol | 3.1.3.25 | SEED_fig_6666666_304747_peg_2112 | -
Phospholipase A (phosphatidylglycerol) | H2O + 0.02 Phosphatidylglycerol (Ecoli) => H+ + 0.36 Hexadecanoate (n-C16:0) + 0.07 Hexadecenoate (n-C16:1) + 0.5 Octadecenoate (n-C18:1) + 0.02 Tetradecanoate (n-C14:0) + 0.05 Tetradecenoate (n-C14:1) + 0.02 Acyl-glycerophosphoglycerol (E.coli) | cytosol | - | SEED_fig_6666666_304747_peg_1100 | -
Lysophospholipase L (acyl-glycerophosphoglycerol) | H2O + 0.02 Acyl-glycerophosphoglycerol (E.coli) => Glycerophosphoglycerol + H+ + 0.36 Hexadecanoate (n-C16:0) + 0.07 Hexadecenoate (n-C16:1) + 0.5 Octadecenoate (n-C18:1) + 0.02 Tetradecanoate (n-C14:0) + 0.05 Tetradecenoate (n-C14:1) | cytosol | - | SEED_fig_6666666_304747_peg_2508 | -
Phosphlipase A (phosphatidylethanolamine) | H2O + 0.02 Phosphatidylethanolamine (ecoli) => H+ + 0.36 Hexadecanoate (n-C16:0) + 0.07 Hexadecenoate (n-C16:1) + 0.5 Octadecenoate (n-C18:1) + 0.02 Tetradecanoate (n-C14:0) + 0.05 Tetradecenoate (n-C14:1) + 0.02 Acyl-glycerophosphoethanolamine (E.coli) | cytosol | - | SEED_fig_6666666_304747_peg_1100 | -
Lysophospholipase L (acyl-glycerophosphoethanolamine) | H2O + 0.02 Acyl-glycerophosphoethanolamine (E.coli) => Sn-Glycero-3-phosphoethanolamine + H+ + 0.36 Hexadecanoate (n-C16:0) + 0.07 Hexadecenoate (n-C16:1) + 0.5 Octadecenoate (n-C18:1) + 0.02 Tetradecanoate (n-C14:0) + 0.05 Tetradecenoate (n-C14:1) | cytosol | - | SEED_fig_6666666_304747_peg_2508 | -
Undecaprenyl-diphosphatase | H2O + Undecaprenyl diphosphate => H+ + Phosphate + Undecaprenyl phosphate | cytosol | - | SEED_fig_6666666_304747_peg_168 or SEED_fig_6666666_304747_peg_2659 or SEED_fig_6666666_304747_peg_2857 | -
Undecaprenyl phosphate 4-amino-4-deoxy L-arabinose synthase | Undecaprenyl phosphate + Uridine 5''-diphospho-{beta}-4-deoxy-4-amino-L-arabinose => Undecaprenyl phosphate-4-amino-4-deoxy-L-arabinose + UDP | cytosol | - | SEED_fig_6666666_304747_peg_2338 | -
Undecaprenyl-diphosphatase (periplasm) | H2O + Undecaprenyl diphosphate => H+ + Phosphate + Undecaprenyl phosphate | extracellular space | - | SEED_fig_6666666_304747_peg_2659 | -
GDP-mannose phyrophosphatase | GDP-D-mannose + H2O => GMP + 2 H+ + D-Mannose 1-phosphate | cytosol | 3.6.1.21 | - | -
Mannose-1-phosphate guanylyltransferase (GDP) | GDP + H+ + D-Mannose 1-phosphate => GDP-D-mannose + Phosphate | cytosol | 2.7.7.22 | SEED_fig_6666666_304747_peg_2710 | -